One subsystem of Context-specific HBEC model from Recon3D via FASTCORE (MSBIDynamics/HMPV-Host-VBOF), a genome-scale metabolic model of Homo sapiens: 21 reactions and 47 genes.

1. Arachidonate 5-Lipoxygenase, EC 1.13.11.34
   Oxygen + 15S-Hydroperoxyeicosatetraenoate -> Hydrogen Peroxide + 5(S),6(S)-Epoxy-15(S)-Hydroxy-7E,9E,11Z,13E-Eicosatetraenoic Acid Anion  (cytoplasm)
   Evidence: PMID 11323741, 9870464

2. Microsomal Epoxide Hydrolase, EC 3.3.2.9
   H2O + 5(S),6(S)-Epoxy-15(S)-Hydroxy-7E,9E,11Z,13E-Eicosatetraenoic Acid Anion <-> Lipoxin A4  (cytoplasm)
   Genes: EPHX2
   Evidence: PMID 11323741, 9870464

3. Arachidonate 12-Lipoxygenase, EC 1.13.11.31
   15S-Hydroperoxyeicosatetraenoate <-> 14,15-Dihete  (cytoplasm)
   Genes: ALOX12
   Evidence: PMID 10224163

4. Arachidonate 5-Lipoxygenase, EC 1.13.11.34
   Oxygen + 2 14,15-Dihete -> 2 Lipoxin B4  (cytoplasm)
   Evidence: PMID 11323741, 9870464

5. Carbonyl Reductase (NADPH), EC 1.1.1.184
   NADP+ + Leukotriene B4 <-> H+ + NADPH + 5-Oxo-12(S)-Hydroxy-Eicosa-6E,8Z,10E,14Z-Tetraenoate  (cytoplasm)
   Genes: CBR3 or CBR1
   Evidence: PMID 1326548, 7929234

6. RE3469
   5-Oxo-12(S)-Hydroxy-Eicosa-6E,8Z,10E,14Z-Tetraenoate <-> 5-Oxo-6-Trans-Leukotriene B4  (cytoplasm)
   Evidence: PMID 1326548, 7929234

7. Glutathione Peroxidase, EC 1.11.1.9
   12-Hydroperoxyeicosa-5,8,10,14-tetraenoate <-> (5Z,9E,14Z)-(8Xi,11R,12S)-11,12-Epoxy-8-Hydroxyicosa-5,9,14-Trienoate  (extracellular)
   Genes: GPX5 or GPX6 or GPX7 or GPX3
   Evidence: PMID 10224163, 2377602, 3942774, 9837935

8. Unspecific Monooxygenase, EC 1.14.14.1
   Oxygen + H+ + NADPH + Arachidonate -> H2O + NADP+ + 5,6-Epoxy-8,11,14-eicosatrienoic Acid  (cytoplasm)
   Genes: CYP3A43 or CYP2D6 or CYP3A5 or CYP2C18 or CYP2E1 or CYP2J2 or CYP19A1 or CYP1B1 or CYP2C9 or CYP2C8 or CYP1A1 or CYP1A2 or CYP4B1 or CYP2U1 or CYP3A4 or CYP3A7 or CYP2C19 or CYP2S1 or CYP4F11 or CYP4Z1 or CYP4F12 or CYP4X1 or CYP4F8 or CYP2B6 or CYP2F1 or CYP2A13 or CYP2A7 or CYP2A6

9. Unspecific Monooxygenase, EC 1.14.14.1
   Oxygen + H+ + NADPH + Arachidonate -> H2O + NADP+ + 8,9-Epoxyeicosatrienoic Acid  (cytoplasm)
   Genes: CYP3A43 or CYP2D6 or CYP3A5 or CYP2C18 or CYP2E1 or CYP2J2 or CYP19A1 or CYP1B1 or CYP2C9 or CYP2C8 or CYP1A1 or CYP1A2 or CYP4B1 or CYP2U1 or CYP3A4 or CYP3A7 or CYP2C19 or CYP2S1 or CYP4F11 or CYP4Z1 or CYP4F12 or CYP4X1 or CYP4F8 or CYP2B6 or CYP2F1 or CYP2A13 or CYP2A7 or CYP2A6

10. HMR 0950, EC 1.14.14.1
   Oxygen + H+ + NADPH + Arachidonate -> H2O + NADP+ + 11,12-Epoxyeicosatrienoic Acid  (cytoplasm)
   Genes: CYP3A43 or CYP2D6 or CYP3A5 or CYP2C18 or CYP2E1 or CYP2J2 or CYP19A1 or CYP1B1 or CYP2C9 or CYP2C8 or CYP1A1 or CYP1A2 or CYP4B1 or CYP2U1 or CYP3A4 or CYP3A7 or CYP2C19 or CYP2S1 or CYP4F11 or CYP4Z1 or CYP4F12 or CYP4X1 or CYP4F8 or CYP2B6 or CYP2F1 or CYP2A13 or CYP2A7 or CYP2A6

11. HMR 0954, EC 1.14.14.1
   Oxygen + H+ + NADPH + Arachidonate -> H2O + NADP+ + 14,15-Epoxy-5,8,11-Eicosatrienoic Acid  (cytoplasm)
   Genes: CYP3A43 or CYP2D6 or CYP3A5 or CYP2C18 or CYP2E1 or CYP2J2 or CYP19A1 or CYP1B1 or CYP2C9 or CYP2C8 or CYP1A1 or CYP1A2 or CYP4B1 or CYP2U1 or CYP3A4 or CYP3A7 or CYP2C19 or CYP2S1 or CYP4F11 or CYP4Z1 or CYP4F12 or CYP4X1 or CYP4F8 or CYP2B6 or CYP2F1 or CYP2A13 or CYP2A7 or CYP2A6

12. Glutathione Peroxidase, EC 1.11.1.9
   5(S)-Hydroperoxyeicosatetraenoic Acid + 2 Reduced Glutathione -> H2O + Glutathione Disulfide (Oxidized Glutathione) + 5-Hydroxyeicosatetraenoate  (cytoplasm)
   Genes: GPX7 or PRDX6 or GPX8 or GPX4 or GPX2 or GPX6 or GPX3 or GPX5 or GPX1

13. Arachidonate 5-Lipoxygenase, EC 1.13.11.34
   Oxygen + 2 5-Hydroxyeicosatetraenoate -> 2 5,15-Dihydroxyeicosatetraenoic Acid  (cytoplasm)
   Evidence: PMID 1326548, 7929234

14. Carbonyl Reductase (NADPH), EC 1.1.1.184
   NADP+ + 5-Hydroxyeicosatetraenoate <-> H+ + NADPH + 5-Oxo-(6E,8Z,11Z,14Z)-Eicosatetraenoic Acid  (cytoplasm)
   Genes: CBR3 or CBR1
   Evidence: PMID 1326548, 7929234

15. Carbonyl Reductase (NADPH), EC 1.1.1.184
   NADP+ + 5,12-Dihydroxy-6,8,10,14-Eicosatetraenoic Acid <-> H+ + NADPH + 5-Oxo-(6E,8Z,11Z,14Z)-Eicosatetraenoic Acid  (cytoplasm)
   Genes: DHRS4 or CBR1 or CBR3
   Evidence: PMID 7929234, 1326548

16. Glutathione Peroxidase, EC 1.11.1.9
   2 Reduced Glutathione + 5(S)-Hydroperoxyeicosatetraenoic Acid -> H2O + Glutathione Disulfide (Oxidized Glutathione) + 5-Hydroxyeicosatetraenoate  (mitochondrion)
   Genes: GPX7 or PRDX6 or GPX8 or GPX4 or GPX2 or GPX6 or GPX3 or GPX5 or GPX1

17. Arachidonate 12-Lipoxygenase, EC 1.13.11.31
   Oxygen + 2 5-Hydroxyeicosatetraenoate -> 2 Leukotriene B4  (mitochondrion)
   Evidence: PMID 1326548, 7929234

18. Leukotriene-B4 20-Monooxygenase, EC 1.14.13.30
   Oxygen + H+ + NADPH + 5,12-Dihydroxy-6,8,10,14-Eicosatetraenoic Acid -> H2O + NADP+ + 5,12,20-Trihete  (cytoplasm)
   Genes: CYP4F11 or CYP4F22 or CYP4F2 or CYP4F8 or CYP4F3
   Evidence: PMID 9837935, 2377602, 10224163

19. Arachidonate 15-Lipoxygenase, EC 1.13.11.33
   Oxygen + Arachidonate -> 15S-Hydroperoxyeicosatetraenoate  (nucleus)
   Genes: ALOX15 or ALOX15B

20. Arachidonate 15-Lipoxygenase, EC 1.13.11.33
   Oxygen + Arachidonate -> 15S-Hydroperoxyeicosatetraenoate  (endoplasmic_reticulum)
   Genes: ALOX15 or ALOX15B

21. Arachidonate 15-Lipoxygenase, EC 1.13.11.33
   Oxygen + Arachidonate -> 15S-Hydroperoxyeicosatetraenoate  (peroxisome)
   Genes: ALOX15 or ALOX15B

Genes: ALOX12, EPHX2, CBR3, CBR1, GPX5, GPX6, GPX7, GPX3, CYP3A43, CYP2D6, CYP3A5, CYP2C18, CYP2E1, CYP2J2, CYP19A1, CYP1B1, CYP2C9, CYP2C8, CYP1A1, CYP1A2, CYP4B1, CYP2U1, CYP3A4, CYP3A7, CYP2C19, CYP2S1, CYP4F11, CYP4Z1, CYP4F12, CYP4X1, CYP4F8, CYP2B6, CYP2F1, CYP2A13, CYP2A7, CYP2A6, PRDX6, GPX8, GPX4, GPX2, GPX1, CYP4F22, CYP4F2, CYP4F3, ALOX15, ALOX15B, DHRS4

Subsystem: Arachidonic acid metabolism